Folate metabolism in Streptococcus pneumoniae England14 9
Subsystem of AGORA2 Streptococcus pneumoniae England14 9, a genome-scale metabolic model of Streptococcus pneumoniae England14 9, version 2.01. It holds 23 reactions and 17 genes.

- chorismate + L-glutamine -> 4-amino-4-deoxychorismate + L-glutamate in the cytosol. 4-amino-4-deoxychorismate synthase (EC 2.6.1.85), encoded by 1069625.3.1719_21.peg or 1069625.3.609_22.peg.
- 4-amino-4-deoxychorismate -> 4-Aminobenzoate + H+ + Pyruvate in the cytosol. 4-aminobenzoate synthase (EC 4.1.3.38), encoded by 1069625.3.609_22.peg.
- 2-Amino-4-hydroxy-6-hydroxymethyl-7,8-dihydropteridine + 4-Aminobenzoate -> Dihydropteroate + H2O in the cytosol. dihydropteroate synthase (EC 2.5.1.15), encoded by CN75_RS04550.
- ATP + Dihydropteroate + L-glutamate -> ADP + 7,8-Dihydrofolate + H+ + phosphate in the cytosol. dihydrofolate synthase (EC 6.3.2.12), encoded by 1069625.3.179_11_19.peg or 1069625.3.274_11_19.peg.
- 7,8-Dihydrofolate + NADP+ <-> Folate + NADPH in the cytosol. dihydrofolate reductase (EC 1.5.1.3), encoded by CN75_RS10250.
- 7,8-Dihydrofolate + H+ + NADPH <-> NADP+ + 5,6,7,8-Tetrahydrofolate in the cytosol. Dihydrofolate Reductase (EC 1.5.1.3), encoded by 1069625.3.1478_12.peg.
- ATP + L-glutamate + 5,6,7,8-Tetrahydrofolate -> ADP + H+ + phosphate + Tetrahydrofolyl-[Glu](2) in the cytosol. TetrahydrofolateL-glutamate gamma-ligase (ADP-forming) (EC 6.3.2.17), encoded by 1069625.3.179_11_19.peg or 1069625.3.274_11_19.peg.
- ATP + Formate + 5,6,7,8-Tetrahydrofolate -> 10-Formyltetrahydrofolate + ADP + phosphate in the cytosol. Formate-Tetrahydrofolate Ligase (EC 6.3.2.17), encoded by CN75_RS08235.
- 10-Formyltetrahydrofolate + ATP + 4 L-glutamate -> 10-formyltetrahydrofolate-[Glu](5) + ADP + 3 H2O + H+ + phosphate in the cytosol. Folylpolyglutamate Synthetase (10Fthf) (EC 6.3.2.17), encoded by (CN75_RS04090 or CN75_RS04555) and (CN75_RS04090 or CN75_RS04555).
- H2O + 5,10-Methenyltetrahydrofolate <-> 10-Formyltetrahydrofolate + H+ in the cytosol. Methenyltetrahydrofolate Cyclohydrolase (EC 3.5.4.9), encoded by CN75_RS08235 or (CN75_RS06785 and CN75_RS06785).
- 2-Amino-4-hydroxy-6-hydroxymethyl-7,8-dihydropteridine diphosphate + 4-Aminobenzoate -> Dihydropteroate + Diphosphate in the cytosol. dihydropteroate synthase (EC 2.5.1.15), encoded by 1069625.3.273.peg.
- meso-2,6-Diaminoheptanedioate + H2O + NADP+ <-> H+ + L-2-Amino-6-oxopimelate + NADPH + Ammonium in the cytosol. Meso-diaminopimelate D-dehydrogenase (EC 1.4.1.16), encoded by 1069625.3.1866.peg.
- 7,8-dihydroneopterin 3-triphosphate(4-) + H2O -> Dihydroneopterin monophosphate + H+ + Diphosphate in the cytosol. Dihydroneopterin triphosphate pyrophosphatase (EC 3.6.1.-), no gene assigned.
- Dihydroneopterin monophosphate + H2O -> Dihydroneopterin + phosphate in the cytosol. Dihydroneopterin monophosphate dephosphorylase (EC 3.6.1.-), no gene assigned.
- Dihydroneopterin -> 2-Amino-4-hydroxy-6-hydroxymethyl-7,8-dihydropteridine + glycolaldehyde in the cytosol. dihydroneopterin aldolase (EC 4.1.2.25), encoded by 1069625.3.276_7.peg.
- 2-Amino-4-hydroxy-6-hydroxymethyl-7,8-dihydropteridine + ATP -> 2-Amino-4-hydroxy-6-hydroxymethyl-7,8-dihydropteridine diphosphate + AMP + H+ in the cytosol. 2-amino-4-hydroxy-6-hydroxymethyldihydropteridine diphosphokinase (EC 2.7.6.3), encoded by 1069625.3.276_7.peg.
- 5-formyltetrahydrofolate(2-) + ATP -> ADP + 5,10-Methenyltetrahydrofolate + phosphate in the cytosol. 5-Formethyltetrahydrofolate Cyclo-Ligase (EC 6.3.3.2), encoded by CN75_RS12955.
- 5,10-Methylenetetrahydrofolate + NADP+ <-> 5,10-Methenyltetrahydrofolate + NADPH in the cytosol. Methylenetetrahydrofolate Dehydrogenase (NADP) (EC 1.5.1.5), encoded by CN75_RS06785 and CN75_RS06785.
- 5-Methyltetrahydrofolate + NADP+ <-> 2 H+ + 5,10-Methylenetetrahydrofolate + NADPH in the cytosol. methylenetetrahydrofolate reductase NADPH2 (EC 1.5.1.20), encoded by CN75_RS05755.
- GTP + H2O -> Formamidopyrimidine nucleoside triphosphate in the cytosol. GTP 7, 8-8, 9-Dihydrolase (EC 3.5.4.16), encoded by CN75_RS04560.
- Formamidopyrimidine nucleoside triphosphate + H2O -> 2,5-Diaminopyrimidine nucleoside triphosphate + Formate + H+ in the cytosol. Formamidopyrimidine Nucleoside Triphosphate 7, 8-8, 9-Dihydrolase (EC 3.5.4.16), encoded by CN75_RS04560.
- 2,5-Diaminopyrimidine nucleoside triphosphate -> 2,5-Diamino-6-(5-triphosphoryl-3,4-trihydroxy-2-oxopentyl)- amino-4-oxopyrimidine in the cytosol. GTP 7, 8-8, 9-Dihydrolase (EC 3.5.4.16), encoded by CN75_RS04560.
- 7,8-dihydroneopterin 3-triphosphate(4-) + H2O -> 2,5-Diamino-6-(5-triphosphoryl-3,4-trihydroxy-2-oxopentyl)- amino-4-oxopyrimidine in the cytosol. 2-Amino-4-Hydroxy-6- (Erythro-1, 2, 3-Trihydroxypropyl) Dihydropteridine Triphosphate 7, 8-8, 9-Dihydrolase (EC 3.5.4.16), encoded by CN75_RS04560.